One subsystem of Path2Models BMID000000141530, a genome-scale metabolic model of Arthrobacter chlorophenolicus (strain A6 / ATCC 700700 / DSM 12829 / JCM 12360): 21 reactions and 52 genes.
The model assigns no subsystems; reactions are grouped by the KEGG pathway of their KEGG reaction, so a group may be only a fragment of its pathway. Arrows are two-way because the pipeline did not curate directions.

reaction | equation | compartment | EC | gene rule | PMID
L-Phenylalanine:2-oxoglutarate aminotransferase | 2-oxoglutarate + L-phenylalanine <-> keto-phenylpyruvate + L-glutamate | intracellular | 2.6.1.1, 2.6.1.24, 2.6.1.42, 2.6.1.5, 2.6.1.57, 2.6.1.58, 2.6.1.60, 2.6.1.7, 2.6.1.9 | Achl_1077 or Achl_1472 or Achl_3819 or Achl_0460 or Achl_1431 or Achl_2832 or MetaCyc_GH1A_464_MONOMER or MetaCyc_GH1A_2763_MONOMER | -
Phenylpyruvate:oxygen oxidoreductase (hydroxylating,decarboxylating) | CO(2) + (2-hydroxyphenyl)acetate <-> keto-phenylpyruvate + dioxygen | intracellular | 1.13.11.27 | Achl_3855 | -
Phenethylamine:oxygen oxidoreductase (deaminating) | H2O + dioxygen + phenylethylamine <-> NH4(+) + hydrogen peroxide + phenylacetaldehyde | intracellular | 1.4.3.21, 1.4.3.22, 1.4.3.4, 1.4.3.6 | Achl_3572 or MetaCyc_GH1A_3630_MONOMER | -
2-phenylacetamide amidohydrolase | H(+) + H2O + 2-phenylacetamide <-> H(+) + NH4(+) + phenylacetate | intracellular | 3.5.1.4 | Achl_0058 or Achl_0280 or Achl_1123 | -
L-phenylalanine:NAD+ oxidoreductase (deaminating) | H2O + NAD(+) + L-phenylalanine <-> H(+) + NADH(2-) + NH4(+) + keto-phenylpyruvate | intracellular | 1.4.1.20, 1.4.1.9 | Achl_0460 or Achl_1077 or Achl_1431 or Achl_1472 or Achl_2832 or Achl_3819 | -
trans-cinnamate,NADH:oxygen oxidoreductase (2,3-hydroxylating) | H(+) + NADH(2-) + dioxygen + (2E)-3-phenylprop-2-enoate <-> (2E)-3-(cis-5,6-dihydroxycyclohexa-1,3-dien-1-yl)prop-2-enoate + NAD(+) | intracellular | 1.14.12.19 | Achl_1847 | -
3-phenylpropanoate,NADH:oxygen oxidoreductase (2,3-hydroxylating) | H(+) + NADH(2-) + 3-phenylpropionate + dioxygen <-> 3-(cis-5,6-dihydroxycyclohexa-1,3-dienyl)propanoate + NAD(+) | intracellular | 1.14.12.19 | Achl_1847 | -
(S)-3-hydroxyacyl-CoA:NAD+ oxidoreductase | H(+) + NADH(2-) + 3-oxoadipyl-CoA(5-) <-> 3-hydroxyadipyl-CoA + NAD(+) | intracellular | 1.1.1.157, 1.1.1.35 | Achl_3061 or MetaCyc_GH1A_1677_MONOMER | -
(3S)-3-hydroxyacyl-CoA hydro-lyase | H2O + 2,3-didehydroadipoyl-CoA <-> 3-hydroxyadipyl-CoA | intracellular | 4.2.1.17 | Achl_0631 or Achl_0633 | -
acetaldehyde:NAD+ oxidoreductase (CoA-acetylating) | H(+) + NADH(2-) + acetyl-CoA(4-) <-> CoA + acetaldehyde + NAD(+) | intracellular | 1.2.1.10 | MetaCyc_GH1A_81_MONOMER or MetaCyc_GH1A_142_MONOMER or MetaCyc_GH1A_353_MONOMER or MetaCyc_GH1A_577_MONOMER or MetaCyc_GH1A_1300_MONOMER or MetaCyc_GH1A_2845_MONOMER or MetaCyc_GH1A_2856_MONOMER or MetaCyc_GH1A_3110_MONOMER or MetaCyc_GH1A_3192_MONOMER or MetaCyc_GH1A_3364_MONOMER or MetaCyc_GH1A_3391_MONOMER or MetaCyc_GH1A_3553_MONOMER or MetaCyc_GH1A_3642_MONOMER or MetaCyc_GH1A_3674_MONOMER or MetaCyc_GH1A_3732_MONOMER or MetaCyc_GH1A_3745_MONOMER | -
L-Phenylalanine:oxygen oxidoreductase (deaminating) | H2O + dioxygen + L-phenylalanine <-> NH4(+) + keto-phenylpyruvate + hydrogen peroxide | intracellular | 1.4.3.2 | Achl_0460 or Achl_1077 or Achl_1431 or Achl_1472 or Achl_2832 or Achl_3819 | -
L-phenylalanine:pyruvate aminotransferase | pyruvate + L-phenylalanine <-> keto-phenylpyruvate + L-alanine zwitterion | intracellular | 2.6.1.58 | Achl_0460 or Achl_1077 or Achl_1431 or Achl_1472 or Achl_2832 or Achl_3819 | -
Phenylacetate:CoA ligase | diphosphate(3-) + AMP + phenylacetyl-CoA(4-) <-> CoA + ATP + phenylacetate | intracellular | 6.2.1.-, 6.2.1.30 | Achl_3048 or MetaCyc_GH1A_3105_MONOMER | -
R09840 | H2O + phenylacetyl-CoA(4-) <-> H(+) + CoA + phenylacetate | intracellular | 3.1.2.- | Achl_3047 | -
L-Phenylalanine:oxygen 2-oxidoreductase (decarboxylating) | dioxygen + L-phenylalanine <-> CO(2) + 2-phenylacetamide | intracellular | 1.11.1.21, 1.11.1.7 | Achl_3365 | -
phenylacetyl-CoA:oxygen oxidoreductase (1,2-epoxidizing) | H2O + 2-(1,2-epoxy-1,2-dihydrophenyl)acetyl-CoA + NADP(+) <-> H(+) + dioxygen + phenylacetyl-CoA(4-) + NADPH | intracellular | 1.14.13.149 | Achl_2960 or Achl_2961 or Achl_2962 or Achl_2963 or Achl_2964 or MetaCyc_GH1A_3021_MONOMER | -
N-Benzoylglycine amidohydrolase | benzoate + glycine <-> N-benzoylglycine + H2O | intracellular | 3.5.1.32 | Achl_3433 or Achl_3669 or MetaCyc_GH1A_3491_MONOMER or MetaCyc_GH1A_3728_MONOMER | -
2-oxepin-2(3H)-ylideneacetyl-CoA hydrolyase | H2O + oxepin-CoA <-> 3-oxo-5,6-dehydrosuberyl-CoA semialdehyde | intracellular | 3.7.1.16 | Achl_3053 or MetaCyc_GH1A_3110_MONOMER | -
3-oxo-5,6-dehydrosuberyl-CoA semialdehyde:NADP+ oxidoreductase | H2O + 3-oxo-5,6-dehydrosuberyl-CoA semialdehyde + NADP(+) <-> 2 H(+) + 3-oxo-5,6-dehydrosuberyl-CoA + NADPH | intracellular | 1.17.1.7 | Achl_3053 or MetaCyc_GH1A_3110_MONOMER | -
Succinyl-CoA:acetyl-CoA C-acyltransferase | CoA + 3-oxoadipyl-CoA(5-) <-> acetyl-CoA(4-) + succinyl-CoA(5-) | intracellular | 2.3.1.-, 2.3.1.16, 2.3.1.174 | Achl_1648 | -
2-(1,2-epoxy-1,2-dihydrophenyl)acetyl-CoA isomerase | oxepin-CoA <-> 2-(1,2-epoxy-1,2-dihydrophenyl)acetyl-CoA | intracellular | 5.3.3.18 | MetaCyc_GH1A_640_MONOMER | -

Subsystem: Phenylalanine metabolism